One subsystem of AGORA2 Pseudomonas aeruginosa PA14, a genome-scale metabolic model of Pseudomonas aeruginosa PA14, version 2.01: 5 reactions and 2 genes.
Reactions are grouped by the subsystem they have in other AGORA2 strains.

1. GD1b synthase
   CMP-N-acetyl-beta-neuraminate(2-) + ganglioside GM1 <-> CMP + GD1b + proton  (cytoplasm)
   Genes: CIA_RS27145

2. GD2 synthase
   N-Acetyl-D-galactosaminyl-1,4-beta-N-acetylneuraminyl-2,3-alpha-D- galactosyl-1,4-beta-D-glucosylceramide + CMP-N-acetyl-beta-neuraminate(2-) <-> CMP + GD2 + proton  (cytoplasm)
   Genes: CIA_RS27145

3. GQ1 synthase
   CMP-N-acetyl-beta-neuraminate(2-) + GT1a <-> CMP + GQ1 + proton  (cytoplasm)
   Genes: CIA_RS27145

4. GT1b synthase
   CMP-N-acetyl-beta-neuraminate(2-) + N-acetylneuraminosyl-D-galactosyl-N-acetyl-D-galactosaminyl-(N-acetylneuraminosyl)-D-galactosyl-D-glucosylceramide dianion <-> CMP + GT1b + proton  (cytoplasm)
   Genes: CIA_RS27145

5. Sialidase, Cytosol (Neu2)
   GT1b + Water -> N-acetylneuraminate + GD1b  (cytoplasm)
   Genes: WP_003087736.1

Subsystem: O-glycan degradation